iPfal19, curated P. falciparum 3D7 (maureencarey/paradigm): Citric Acid Cycle
Organism: Plasmodium falciparum 3D7
9 reactions and 7 genes.
The model file names no subsystems; reactions are grouped by the subsystem or pathway that their identifiers have in BiGG, VMH, KEGG or MetaCyc, so a group may be only a fragment of its pathway.

reaction | equation | compartment | EC | gene rule | PMID
fumarate hydratase | Fumarate + H2O <-> L-Malate | mitochondria | 4.2.1.2 | FH [PF3D7_0927300] | -
Malate dehydrogenase  mitochondrial | L-Malate + NAD+ <-> H+ + NADH + Oxaloacetate | mitochondria | 1.1.1.37, 1.1.1.299 | MDH [PF3D7_0618500] | -
citrate (Si)-synthase | Acetyl-CoA + H2O + Oxaloacetate -> Citrate + CoA + H+ | mitochondria | 2.3.3.1, 2.3.3.16, 2.3.3.3 | PF3D7_1022500 | -
Succinate-CoA ligase (ADP-forming) | ATP + CoA + Succinate <-> ADP + Phosphate + Succinyl-CoA | mitochondria | 6.2.1.5 | SCS-beta [PF3D7_1431600] | -
succinate-CoA ligase (GDP-forming) | CoA + GTP + Succinate <-> GDP + Phosphate + Succinyl-CoA | mitochondria | 6.2.1.4 | SCS-alpha [PF3D7_1108500] | -
aconitate hydratase | Citrate <-> Cis-Aconitate + H2O | cytosol | 4.2.1.3 | IRP [PF3D7_1342100] | -
aconitate hydratase | Cis-Aconitate + H2O <-> Isocitrate | cytosol | 4.2.1.3 | IRP [PF3D7_1342100] | -
isocitrate dehydrogenase (NADP+) | Isocitrate + NADP+ <-> 2-Oxoglutarate + CO2 + NADPH | mitochondria | 1.1.1.42 | IDH [PF3D7_1345700] | -
MDHc | L-Malate + NAD+ <-> H+ + NADH + Oxaloacetate | cytosol | 1.1.1.37, 1.1.1.299 | MDH [PF3D7_0618500] | -

Genes: FH, SCS-beta, IRP, PF3D7_1022500, SCS-alpha, IDH, MDH